Kineococcus radiotolerans SRS30216 (ModelSEED/ProjectNotebooks): genome-scale metabolic model of Kineococcus radiotolerans SRS30216 = ATCC BAA-149
File Kineococcus radiotolerans SRS30216.xml in the GitHub repository ModelSEED/ProjectNotebooks.

The model has 1007 reactions, 977 metabolites and 676 genes. Metabolites by compartment: cytosol 916, extracellular space 61.
The model file names no subsystems; reactions are grouped by the subsystem or pathway that their identifiers have in BiGG, VMH, KEGG or MetaCyc, so a group may be only a fragment of its pathway.

Subsystems (reactions, genes):
- Reactions with no subsystem: 268, 207
- Transport: 76, 81
- Exchange and demand reactions: 62, 0
- Purine metabolism: 62, 43
- Pyrimidine metabolism: 51, 40
- Fatty acid biosynthesis: 25, 6
- Arginine and proline metabolism: 21, 17
- Porphyrin and chlorophyll metabolism: 21, 14
- Glycine, serine and threonine metabolism: 20, 27
- Fatty acid elongation: 18, 4
- Phenylalanine, tyrosine and tryptophan biosynthesis: 18, 17
- Histidine metabolism: 16, 18
- Glycolysis / Gluconeogenesis: 16, 21
- Alanine, aspartate and glutamate metabolism: 15, 18
- Nicotinate and nicotinamide metabolism: 14, 13
- Folate biosynthesis: 13, 10
- Ubiquinone and other terpenoid-quinone biosynthesis: 13, 12
- Pantothenate and CoA biosynthesis: 12, 12
- Valine, leucine and isoleucine degradation: 12, 6
- Pentose phosphate pathway: 12, 20
- Terpenoid backbone biosynthesis: 12, 9
- Vitamin B6 metabolism: 11, 9
- Starch and sucrose metabolism: 10, 10
- Citrate cycle (TCA cycle): 10, 7
- Amino sugar and nucleotide sugar metabolism: 10, 10
- Propanoate metabolism: 10, 9
- Cysteine and methionine metabolism: 9, 10
- Glyoxylate and dicarboxylate metabolism: 9, 10
- Valine, leucine and isoleucine biosynthesis: 9, 7
- Lysine biosynthesis: 9, 9
- Riboflavin metabolism: 9, 7
- Fructose and mannose metabolism: 8, 11
- One carbon pool by folate: 7, 5
- Galactose metabolism: 7, 6
- Thiamine metabolism: 7, 7
- Pyruvate metabolism: 6, 6
- Peptidoglycan biosynthesis: 6, 5
- Pentose and glucuronate interconversions: 6, 6
- Glycerophospholipid metabolism: 5, 6
- Lysine degradation: 4, 5
- Methane metabolism: 4, 5
- Nitrogen metabolism: 4, 4
- Glycerolipid metabolism: 4, 5
- Fatty Acid Degradation: 4, 4
- Phenylalanine metabolism: 3, 5
- beta-Alanine metabolism: 3, 3
- Carotenoid biosynthesis: 3, 1
- Tryptophan metabolism: 3, 3
- D-Glutamine and D-glutamate metabolism: 3, 3
- Streptomycin biosynthesis: 3, 3
- Carbon fixation in photosynthetic organisms: 2, 2
- Taurine and hypotaurine metabolism: 2, 2
- Glutathione metabolism: 2, 6
- aerobic respiration I (cytochrome c): 2, 5
- Benzoate degradation: 2, 2
- superpathway of chorismate metabolism: 2, 2
- D-Alanine metabolism: 2, 2
- long-chain fatty acid activation: 2, 1
- Butirosin and neomycin biosynthesis: 2, 1
- Inositol phosphate metabolism: 2, 2
- Lipoic acid metabolism: 1, 1
- Biotin metabolism: 1, 1
- L-lysine biosynthesis I: 1, 1
- enterobacterial common antigen biosynthesis: 1, 1
- Tropane, piperidine and pyridine alkaloid biosynthesis: 1, 0
- rubber biosynthesis: 1, 1
- molybdenum cofactor biosynthesis: 1, 3
- Naphthalene degradation: 1, 2
- poly(ribitol phosphate) wall teichoic acid biosynthesis I (B. subtilis): 1, 1
- Cyanoamino acid metabolism: 1, 1
- Aminobenzoate degradation: 1, 2
- TCA cycle VII (acetate-producers): 1, 1
- ophiobolin F biosynthesis: 1, 1
- superpathway of histidine, purine, and pyrimidine biosynthesis: 1, 1
- trehalose biosynthesis I: 1, 1
- pentose phosphate pathway (oxidative branch) I: 1, 2
- superpathway of phospholipid biosynthesis I (bacteria): 1, 1
- Carbon fixation pathways in prokaryotes: 1, 4
- sedoheptulose bisphosphate bypass: 1, 1
- ATP biosynthesis: 1, 9
- (aminomethyl)phosphonate degradation: 1, 1
- aminopropanol phosphate biosynthesis II: 1, 0
- glycerol degradation I: 1, 1
- Biosynthesis of siderophore group nonribosomal peptides: 1, 2

Biomass reaction Biomass: 0.05 mRNA + 4.57875e-06 GTP + 5.62873e-06 TPP + 6.6387e-06 Peptidoglycan polymer (n subunits) + 1.70999e-05 Stearoylcardiolipin (B. subtilis) + 1.55164e-06 Anteisoheptadecanoyllipoteichoic acid (n=24), linked, glucose substituted + 2.08988e-06 Anteisoheptadecanoyllipoteichoic acid (n=24), linked, D-alanine substituted + 3.5966e-06 NAD + 2.48016e-05 Sulfate + 0.5 Protein + 1.42401e-05 Bactoprenyl diphosphate + 5.37461e-06 Tetrahydrofolate + 2.8654e-06 Isoheptadecanoyllipoteichoic acid (n=24), linked, unsubstituted + 4.96032e-06 CTP + 1.39031e-06 Anteisoheptadecanoyllipoteichoic acid (n=24), linked, N-acetyl-D-glucosamine + 40 ATP + 3.77929e-05 Cu2+ + 1.57353e-06 glycerol teichoic acid (n=45), linked, unsubstituted + 40 H2O + 9.86497e-07 tcam + 5.95238e-05 Ca2+ + 6.10501e-05 K+ + 2.08988e-06 Isoheptadecanoyllipoteichoic acid (n=24), linked, D-alanine substituted + 8.40653e-07 glycerol teichoic acid (n=45), linked, glucose substituted + 1.50789e-06 Calomide + 1.38621e-06 Stearoyllipoteichoic acid (n=24), linked, N-acetyl-D-glucosamine + 5.9673e-06 S-Adenosyl-L-methionine + 6.80272e-05 Cl- + 6.33232e-06 Riboflavin + 1.77809e-05 Isoheptadecanoylcardiolipin (B. subtilis) + 4.329e-05 Mn2+ + 1.35281e-05 PPi + 5.20996e-06 5-Methyltetrahydrofolate + 3.32535e-06 Menaquinone 8 + 7.39426e-06 CMP + 6.88137e-06 AMP + 2.8654e-06 Anteisoheptadecanoyllipoteichoic acid (n=24), linked, unsubstituted + 4.2517e-05 Fe2+ + 3.04081e-06 FAD + 9.92063e-05 Mg + 2.84803e-06 Stearoyllipoteichoic acid (n=24), linked, unsubstituted + 0.025 DNA + 4.03551e-05 Co2+ + 1.54653e-06 Stearoyllipoteichoic acid (n=24), linked, glucose substituted + 6.66933e-06 ACP + 3.11643e-06 CoA + 3.87777e-06 Heme + 6.57722e-06 GMP + 5.93754e-06 CDP + 5.39898e-06 GDP + 4.2517e-05 fe3 + 3.39167e-06 2-Demethylmenaquinone 8 + 5.0551e-06 10-Formyltetrahydrofolate + 3.21316e-06 NADP + 1.39031e-06 Isoheptadecanoyllipoteichoic acid (n=24), linked, N-acetyl-D-glucosamine + 2.08063e-06 Stearoyllipoteichoic acid (n=24), linked, D-alanine substituted + 9.67867e-06 Pyridoxal phosphate + 1.77809e-05 Anteisoheptadecanoylcardiolipin (B. subtilis) + 1.13852e-06 glycerol teichoic acid (n=45), linked, D-ala substituted + 2.62219e-06 Siroheme + 1.55164e-06 Isoheptadecanoyllipoteichoic acid (n=24), linked, glucose substituted + 3.663e-05 Zn2+ => 40 Phosphate + 40 ADP + 1.01914e-05 Peptidoglycan polymer (n-1 subunits) + Biomass + 6.66933e-06 apo-ACP + 40 H+ + 1.50789e-06 Dimethylbenzimidazole + 1.50789e-06 Cobinamide